Threonine and Lysine Metabolism in an organism or community that the file does not name
Subsystem of SRR9206076.asm1 (Gibbons-Lab/2021_microbiome_course_data), a genome-scale metabolic model of an organism or community that the file does not name. It holds 15 reactions and 21 genes.
The model file names no subsystems; reactions are grouped by the subsystem or pathway that their identifiers have in BiGG, VMH, KEGG or MetaCyc, so a group may be only a fragment of its pathway.

- L-Aspartate + ATP <-> 4-Phospho-L-aspartate + ADP in the cytosol. Aspartate kinase (EC 2.7.2.4), encoded by k141_125_137 or k141_392_8.
- L-Aspartate 4-semialdehyde + Nicotinamide adenine dinucleotide phosphate + Phosphate <-> 4-Phospho-L-aspartate + H+ + Nicotinamide adenine dinucleotide phosphate - reduced in the cytosol. Aspartate-semialdehyde dehydrogenase (EC 1.2.1.11), encoded by k141_85_65.
- L-Allo-threonine + Nicotinamide adenine dinucleotide phosphate <-> L-2-Amino-3-oxobutanoate + H+ + Nicotinamide adenine dinucleotide phosphate - reduced in the cytosol. L-allo-threonine dehydrogenase (EC 1.1.1.381), encoded by k141_371_11.
- L-Homoserine + Nicotinamide adenine dinucleotide phosphate <-> L-Aspartate 4-semialdehyde + H+ + Nicotinamide adenine dinucleotide phosphate - reduced in the cytosol. Homoserine dehydrogenase (NADPH) (EC 1.1.1.3), encoded by k141_392_8.
- L-Aspartate 4-semialdehyde + Pyruvate -> 2,3-Dihydrodipicolinate + 2 H2O + H+ in the cytosol. Dihydrodipicolinate synthase, encoded by k141_114_121.
- 2,3-Dihydrodipicolinate + H+ + Nicotinamide adenine dinucleotide phosphate - reduced -> Nicotinamide adenine dinucleotide phosphate + 2,3,4,5-Tetrahydrodipicolinate in the cytosol. Dihydrodipicolinate reductase (NADPH) (EC 1.3.1.26), encoded by k141_418_106.
- H2O + Succinyl-CoA + 2,3,4,5-Tetrahydrodipicolinate -> Coenzyme A + N-Succinyl-2-L-amino-6-oxoheptanedioate in the cytosol. Tetrahydrodipicolinate succinylase (EC 2.3.1.117), encoded by k141_125_48 or k141_134_163.
- 2-Oxoglutarate + N-Succinyl-LL-2,6-diaminoheptanedioate <-> L-Glutamate + N-Succinyl-2-L-amino-6-oxoheptanedioate in the cytosol. Succinyldiaminopimelate transaminase (EC 2.6.1.17), encoded by k141_134_58 or k141_14_12 or k141_166_101 or k141_350_62 or k141_418_39.
- H2O + N-Succinyl-LL-2,6-diaminoheptanedioate -> LL-2,6-Diaminoheptanedioate + Succinate in the cytosol. Succinyl-diaminopimelate desuccinylase (EC 3.5.1.18), encoded by k141_283_251.
- LL-2,6-Diaminoheptanedioate <-> Meso-2,6-Diaminoheptanedioate in the cytosol. Diaminopimelate epimerase (EC 5.1.1.7), encoded by k141_303_12.
- Meso-2,6-Diaminoheptanedioate + H+ -> CO2 + L-Lysine in the cytosol. Diaminopimelate decarboxylase (EC 4.1.1.20), encoded by k141_125_138.
- H+ + L-Lysine -> 1,5-Diaminopentane + CO2 in the cytosol. Lysine decarboxylase (EC 4.1.1.18), encoded by k141_127_45.
- L-Allo-threonine -> Acetaldehyde + Glycine in the cytosol. L-allo-Threonine Aldolase, encoded by k141_251_70 or k141_318_12.
- H2O + O-Phospho-L-homoserine -> Phosphate + L-Threonine in the cytosol. Threonine synthase (EC 4.2.3.1), encoded by k141_392_10.
- L-Threonine -> Acetaldehyde + Glycine in the cytosol. Threonine aldolase (EC 4.1.2.48, 4.1.2.5), encoded by k141_125_18 or k141_251_70 or k141_318_12.

Genes: k141_85_65, k141_125_137, k141_392_8, k141_371_11, k141_125_138, k141_303_12, k141_418_106, k141_114_121, k141_127_45, k141_283_251, k141_134_58, k141_14_12, k141_166_101, k141_350_62, k141_418_39, k141_125_48, k141_134_163, k141_125_18, k141_251_70, k141_318_12, k141_392_10